One subsystem of GCA_000165735.1 (dienerlab/2026_strain_course), a genome-scale metabolic model of an organism or community that the file does not name: 22 reactions and 7 genes.

- H+ + Methyloxaloacetate -> CO2 + 2-Oxobutyrate in the cytosol. methyloxaloacetate carboxy-lyase (2-oxobutanoate-forming) (EC 4.1.1.112), encoded by GL538187_1_23 or GL538208_1_438 or GL538209_1_6.
- 2-Hydroxyethyl-ThPP + 2-Oxobutyrate <-> TPP + 2-Aceto-2-hydroxybutanoate in the cytosol. (S)-2-Aceto-2-hydroxybutanoate pyruvate-lyase (carboxylating) (EC 2.2.1.6), encoded by GL538208_1_486 or GL538208_1_789.
- H+ + Pyruvate + TPP -> CO2 + 2-Hydroxyethyl-ThPP in the cytosol. pyruvate:thiamin diphosphate acetaldehydetransferase (decarboxylating) (EC 2.2.1.6), encoded by GL538208_1_486 or GL538208_1_789.
- ALCTT + TPP <-> Pyruvate + 2-Hydroxyethyl-ThPP in the cytosol. 2-Acetolactate pyruvate-lyase (carboxylating) (EC 2.2.1.6), encoded by GL538208_1_486 or GL538208_1_789.
- H+ + 2 Pyruvate -> CO2 + ALCTT in the cytosol. pyruvate:pyruvate acetaldehydetransferase (decarboxylating) (EC 2.2.1.6), encoded by GL538208_1_486 or GL538208_1_789.
- H+ + ALCTT + NADPH -> NADP + 2,3-Dihydroxy-isovalerate in the cytosol. 2,3-Dihydroxy-3-methylbutanoate:NADP+ oxidoreductase (isomerizing) (EC 1.1.1.86), encoded by GL538208_1_485.
- 2,3-Dihydroxy-isovalerate -> H2O + 3-Methyl-2-oxobutanoate in the cytosol. 2,3-Dihydroxy-3-methylbutanoate hydro-lyase (EC 4.2.1.9), encoded by GL538185_1_85.
- 2-Oxoglutarate + L-Valine <-> L-Glutamate + 3-Methyl-2-oxobutanoate in the cytosol. L-Valine:2-oxoglutarate aminotransferase (EC 2.6.1.6, 2.6.1.42), no gene assigned.
- 2-Oxoglutarate + L-Leucine <-> L-Glutamate + 4MOP in the cytosol. L-Leucine:2-oxoglutarate aminotransferase (EC 2.6.1.6, 2.6.1.42), no gene assigned.
- 2-Oxoglutarate + L-Isoleucine <-> L-Glutamate + 3MOP in the cytosol. L-Isoleucine:2-oxoglutarate aminotransferase (EC 2.6.1.6, 2.6.1.42), no gene assigned.
- NADP + 2,3-Dihydroxy-isovalerate <-> H+ + NADPH + 2-Oxo-3-hydroxyisovalerate in the cytosol. (R)-2,3-Dihydroxy-3-methylbutanoate:NADP+ oxidoreductase (isomerizing) (EC 1.1.1.86), encoded by GL538208_1_485.
- (2S)-2-hydroxy-2-methyl-3-oxobutanoate <-> 2-Oxo-3-hydroxyisovalerate in the cytosol. (S)-2-Acetolactate methylmutase (EC 1.1.1.86), encoded by GL538208_1_485.
- H+ + Pyruvate + 2-Oxobutyrate -> CO2 + 2-Aceto-2-hydroxybutanoate in the cytosol. pyruvate:2-oxobutanoate acetaldehydetransferase (decarboxylating) (EC 2.2.1.6), encoded by GL538208_1_486 or GL538208_1_789.
- 2-Aceto-2-hydroxybutanoate <-> (R)-3-Hydroxy-3-methyl-2-oxopentanoate in the cytosol. (S)-2-Aceto-2-hydroxybutanoate:NADP+ oxidoreductase (isomerizing) (EC 1.1.1.86), encoded by GL538208_1_485.
- NADP + 2,3-Dihydroxy-3-methylvalerate <-> H+ + NADPH + (R)-3-Hydroxy-3-methyl-2-oxopentanoate in the cytosol. (R)-2,3-Dihydroxy-3-methylpentanoate:NADP+ oxidoreductase (isomerizing) (EC 1.1.1.86), encoded by GL538208_1_485.
- H+ + NADPH + 2-Aceto-2-hydroxybutanoate <-> NADP + 2,3-Dihydroxy-3-methylvalerate in the cytosol. ketol-acid reductoisomerase (2-Acetolactate) (EC 1.1.1.86), encoded by GL538208_1_485.
- 2,3-Dihydroxy-3-methylvalerate -> H2O + 3MOP in the cytosol. (R)-2,3-Dihydroxy-3-methylpentanoate hydro-lyase (EC 4.2.1.9), encoded by GL538185_1_85.
- 2,3-Dihydroxy-3-methylvalerate -> H2O + (R)-2-Oxo-3-methylpentanoate in the cytosol. dihydroxy-acid dehydratase (2,3-dihydroxy-3-methylpentanoate) (EC 4.2.1.9), encoded by GL538185_1_85.
- H+ + 2 Pyruvate -> CO2 + (2S)-2-hydroxy-2-methyl-3-oxobutanoate in the cytosol. pyruvate:pyruvate acetaldehydetransferase (decarboxylating) (EC 2.2.1.6), encoded by GL538208_1_486 or GL538208_1_789.
- NADP + (2R)-2,3-dihydroxy-3-methylbutanoate <-> H+ + NADPH + (2S)-2-hydroxy-2-methyl-3-oxobutanoate in the cytosol. (R)-2,3-Dihydroxy-3-methylbutanoate:NADP+ oxidoreductase (isomerizing) (EC 1.1.1.86), encoded by GL538208_1_485.
- TPP + (2S)-2-hydroxy-2-methyl-3-oxobutanoate <-> Pyruvate + 2-Hydroxyethyl-ThPP in the cytosol. (S)-2-Acetolactate pyruvate-lyase (carboxylating) (EC 2.2.1.6), encoded by GL538208_1_486 or GL538208_1_789.
- (2R)-2,3-dihydroxy-3-methylbutanoate -> H2O + 3-Methyl-2-oxobutanoate in the cytosol. (R)-2,3-Dihydroxy-3-methylbutanoate hydro-lyase (EC 4.2.1.9), encoded by GL538185_1_85.

Subsystem: L-isoleucine biosynthesis III